Purine Utilization|Hydantoin metabolism in an organism or community that the file does not name
Subsystem of TBhypo680Balanced (celawson87/reverseEcology), a genome-scale metabolic model of an organism or community that the file does not name. It holds 3 reactions and 1 gene.

1. Thiamine transport in via proton symport
   H+ [extracellular] + Thiamin [extracellular] <-> H+ [cytoplasm] + Thiamin [cytoplasm]
   Genes: kb|g.234918.CDS.478

2. Uracil ion-coupled transport, EC 2.A.40.-.-
   H+ [extracellular] + Uracil [extracellular] <-> H+ [cytoplasm] + Uracil [cytoplasm]
   Genes: kb|g.234918.CDS.478

3. allantoin transport in via proton symport
   H+ [extracellular] + Allantoin [extracellular] <-> H+ [cytoplasm] + Allantoin [cytoplasm]
   Genes: kb|g.234918.CDS.478